Glycerophospholipid metabolism in Salmonella enterica subsp enterica serovar Kentucky str CVM29188 (part 1 of 2)
Subsystem of AGORA2 Salmonella enterica subsp enterica serovar Kentucky str CVM29188, a genome-scale metabolic model of Salmonella enterica subsp enterica serovar Kentucky str CVM29188, version 2.01. It holds 199 reactions and 73 genes.

1. 2-Acyl-1-(1-alkenyl)-sn-glycero-3-phosphate hydrolase (AAGPH)
   2-Acyl-1-(1-Alkenyl)-Sn-Glycero-3-Phosphate + H2O ⇌ 1-Alkenyl-2-acylglycerol + 2 H+ + phosphate  (cytosol)
   Genes: WP_000830109.1

2. CDPcholine:1-alkenyl-2-acylglycerol cholinephosphotransferase (AAGCPT)
   1-Alkenyl-2-acylglycerol + CDPcholine ⇌ Choline plasmalogen + CMP + H+  (cytosol)
   Genes: WP_000039997.1

3. 1-Alkyl-2-acylglycerol: choline phosphotransferase (AAGPT)
   1-alkyl 2-acylglycerol + CDPcholine ⇌ 1-alkyl 2-acylglycerol 3-phosphocholine + CMP + H2O + H+  (cytosol)
   Genes: WP_000052221.1

4. Acetyl-CoA:1-alkyl-sn-glycero-3-phosphate 2-O-acetyltransferase (AGPAT)
   1-alkyl-sn-glycerol 3-phosphate(1-) + Acetyl-CoA + H+ ⇌ 2-Acetyl-1-alkyl-sn-glycero-3-phosphate + CoA  (cytosol)
   Genes: WP_001263891.1 or SEKA_RS10730

5. 14-methyl-hexa-decanoyl-ACP[acyl-carrier-protein] transferase (AIHPDCOATA), EC 2.3.1.180
   14-methyl-hexa-decanoyl-ACP + CoA ⇌ acyl carrier protein + fa12coa,Anteiso-C17:0 CoA Anteisoheptadecanoyl-CoA  (cytosol)
   Genes: SEKA_RS10180 or WP_000191341.1
   MetaNetX MNXR53361

6. 2-methylbutanoyl-CoA[acyl-carrier-protein] transferase (2MBCOATA), EC 2.3.1.180
   2-methylbutanoyl-CoA(4-) + acyl carrier protein ⇌ 2-methylbutanoyl-ACP,2-methylbutyryl-ACP + CoA  (cytosol)
   Genes: WP_000191341.1 or SEKA_RS10180
   MetaNetX MNXR53357

7. 12-methyl-tetra-decanoyl-ACP[acyl-carrier-protein] transferase (AIPDCOATA), EC 2.3.1.180
   12-methyl-tetra-decanoyl-ACP + CoA ⇌ acyl carrier protein + fa4coa,Anteiso-C15:0 CoA Anteisopentadecanoyl-CoA  (cytosol)
   Genes: SEKA_RS10180 or WP_000191341.1
   MetaNetX MNXR53360

8. 2-methylpropionyl-CoA[acyl-carrier-protein] transferase (IBCOATA), EC 2.3.1.180
   acyl carrier protein + isobutyryl-CoA(4-) ⇌ 2-methylpropionyl-ACP,isobutyryl-ACP + CoA  (cytosol)
   Genes: WP_000191341.1 or SEKA_RS10180
   MetaNetX MNXR53359

9. 14-methyl-pentadecanoyl-ACP[acyl-carrier-protein] transferase (IHDCOATA), EC 2.3.1.180
   14-methyl-pentadecanoyl-ACP + CoA ⇌ acyl carrier protein + fa6coa,Iso-C16:0 CoA Isohexadecanoyl-CoA  (cytosol)
   Genes: WP_000191341.1 or SEKA_RS10180
   MetaNetX MNXR53365

10. 15-methyl-hexa-decanoyl-ACP[acyl-carrier-protein] transferase (IHPDCOATA), EC 2.3.1.180
   15-methyl-hexa-decanoyl-ACP + CoA ⇌ acyl carrier protein + fa11coa, Iso-C17:0 CoA Isoheptadecanoyl-CoA  (cytosol)
   Genes: SEKA_RS10180 or WP_000191341.1
   MetaNetX MNXR53363

11. 13-methyl-tetra-decanoyl-ACP[acyl-carrier-protein] transferase (IPDCOATA), EC 2.3.1.180
   13-methyl-tetra-decanoyl-ACP + CoA ⇌ acyl carrier protein + fa3coa,Iso-C15:0 CoA Isopentadecanoyl-CoA  (cytosol)
   Genes: WP_000191341.1 or SEKA_RS10180
   MetaNetX MNXR53362

12. 12-methyl-tridecanoyl-ACP[acyl-carrier-protein] transferase (ITDCOATA), EC 2.3.1.180
   12-methyl-tridecanoyl-ACP + CoA ⇌ acyl carrier protein + fa1coa,Iso-C14:0 CoA Isotetradecanoyl-CoA  (cytosol)
   Genes: SEKA_RS10180 or WP_000191341.1
   MetaNetX MNXR53364

13. 3-methylbutanoyl-CoA[acyl-carrier-protein] transferase (IVCOATA), EC 2.3.1.180
   acyl carrier protein + Isovaleryl-CoA ⇌ 3-methylbutanoyl-ACP,isovaleryl-ACP + CoA  (cytosol)
   Genes: SEKA_RS10180 or WP_000191341.1
   MetaNetX MNXR53358

14. hexadecanoyl-ACP[acyl-carrier-protein] transferase (PMTCOATA), EC 2.3.1.180
   CoA + Palmitoyl-ACP (n-C16:0ACP) ⇌ acyl carrier protein + Palmitoyl-CoA (n-C16:0CoA)  (cytosol)
   Genes: SEKA_RS10180 or WP_000191341.1
   MetaNetX MNXR78083

15. stearyl-ACP[acyl-carrier-protein] transferase (STCOATA), EC 2.3.1.180
   CoA + Octadecanoyl-ACP (n-C18:0ACP) ⇌ acyl carrier protein + Stearoyl-CoA (n-C18:0CoA)  (cytosol)
   Genes: SEKA_RS10180 or WP_000191341.1
   MetaNetX MNXR53368

16. tetradecanoyl-ACP[acyl-carrier-protein] transferase (TDCOATA), EC 2.3.1.180
   CoA + Myristoyl-ACP (n-C14:0ACP) ⇌ acyl carrier protein + Tetradecanoyl-CoA (n-C14:0CoA)  (cytosol)
   Genes: SEKA_RS10180 or WP_000191341.1
   MetaNetX MNXR53366

17. myristoyl-1-acylglycerol-3-phosphate O-acyltransferase (ACOAAGPAT140), EC 2.3.1.51
   1-tetradecanoyl-sn-glycerol 3-phosphate + Tetradecanoyl-CoA (n-C14:0CoA) → CoA + 1,2-ditetradecanoyl-sn-glycerol 3-phosphate  (cytosol)
   Genes: SEKA_RS19350 or WP_000965730.1
   MetaNetX MNXR94333

18. CDP-diacylglycerol synthetase (n-C14:0) (DASYN140), EC 2.7.7.41
   CTP + H+ + 1,2-ditetradecanoyl-sn-glycerol 3-phosphate → CDP-1,2-ditetradecanoylglycerol + Diphosphate  (cytosol)
   Genes: WP_000922422.1 or SEKA_RS27135
   MetaNetX MNXR82152

19. Phosphatidylglycerol synthase (n-C14:0) (PGSA140), EC 2.7.8.5
   CDP-1,2-ditetradecanoylglycerol + Glycerol 3-phosphate → CMP + H+ + Phosphatidylglycerophosphate (ditetradecanoyl, n-C14:0)  (cytosol)
   Genes: WP_001160192.1 or SEKA_RS13970
   MetaNetX MNXR69693

20. phosphatidylglycerol phosphate phosphatase (n-C14:0) (PGPP140), EC 3.1.3.27
   H2O + Phosphatidylglycerophosphate (ditetradecanoyl, n-C14:0) → Phosphatidylglycerol (ditetradecanoyl, n-C14:0) + phosphate  (cytosol)
   Genes: (WP_000154063.1 or SEKA_RS28075) or (WP_000948651.1 or SEKA_RS12680)
   MetaNetX MNXR94243

21. myristoyl-cardiolipin synthase (CLPNS140), EC 2.7.8.-
   2 Phosphatidylglycerol (ditetradecanoyl, n-C14:0) ⇌ cardiolipin (tetratetradecanoyl, n-C14:0) + Glycerol  (cytosol)
   Genes: SEKA_RS12825 or SEKA_RS08745
   MetaNetX MNXR94338

22. palmitoyl-cardiolipin synthase (CLPNS160), EC 2.7.8.-
   2 Phosphatidylglycerol (dihexadecanoyl, n-C16:0) ⇌ cardiolipin (tetrahexadecanoyl, n-C16:0) + Glycerol  (cytosol)
   Genes: SEKA_RS08745 or SEKA_RS12825
   MetaNetX MNXR80553

23. stearoyl-cardiolipin synthase (CLPNS180), EC 2.7.8.-
   2 Phosphatidylglycerol (dioctadecanoyl, n-C18:0) ⇌ cardiolipin (tetraoctadecanoyl, n-C18:0) + Glycerol  (cytosol)
   Genes: SEKA_RS12825 or SEKA_RS08745
   MetaNetX MNXR80555

24. anteisopentadecanoyl-cardiolipin synthase (CLPNSAI15), EC 2.7.8.-
   2 Phosphatidylglycerol (12-methyl-tetradecanoyl, anteiso-C15) ⇌ cardiolipin (12-methyl-tetradecanoyl, anteiso-C15) + Glycerol  (cytosol)
   Genes: SEKA_RS08745 or SEKA_RS12825
   MetaNetX MNXR80560

25. anteisoheptadecanoyl-cardiolipin synthase (CLPNSAI17), EC 2.7.8.-
   2 Phosphatidylglycerol (14-methyl-hexadecanoyl, anteiso-C17) ⇌ cardiolipin (14-methyl-hexadecanoyl, anteiso-C17) + Glycerol  (cytosol)
   Genes: SEKA_RS12825 or SEKA_RS08745
   MetaNetX MNXR80557

26. isotetradecanoyl-cardiolipin synthase (CLPNSI14), EC 2.7.8.-
   2 Phosphatidylglycerol (12-methyltridecanoyl, iso-C14) ⇌ cardiolipin (12-methyl-tridecanoyl, iso-C14) + Glycerol  (cytosol)
   Genes: SEKA_RS12825 or SEKA_RS08745
   MetaNetX MNXR80558

27. isopentadecanoyl-cardiolipin synthase (CLPNSI15), EC 2.7.8.-
   2 Phosphatidylglycerol (13-methyltetradecanoyl, iso-C15) ⇌ cardiolipin (13-methyl-tetradecanoyl, iso-C15) + Glycerol  (cytosol)
   Genes: SEKA_RS08745 or SEKA_RS12825
   MetaNetX MNXR80559

28. isohexadecanoyl-cardiolipin synthase (CLPNSI16), EC 2.7.8.-
   2 Phosphatidylglycerol (14-methylpentadecanoyl, iso-C16) ⇌ cardiolipin (14-methyl-pentadecanoyl, iso-C16) + Glycerol  (cytosol)
   Genes: SEKA_RS08745 or SEKA_RS12825
   MetaNetX MNXR80561

29. isoheptadecanoyl-cardiolipin synthase (CLPNSI17), EC 2.7.8.-
   2 Phosphatidylglycerol (15-methyl-hexadecanoyl, iso-C17) ⇌ cardiolipin (15-methyl-hexadecanoyl, iso-C17) + Glycerol  (cytosol)
   Genes: SEKA_RS12825 or SEKA_RS08745
   MetaNetX MNXR80556

30. Glycerol dehydrogenase (GLYCDx), EC 1.1.1.6
   Glycerol + NAD+ → glycerone + H+ + NADH  (cytosol)
   Genes: (SEKA_RS07780 or WP_000374031.1 or SEKA_RS23780 or SEKA_RS21055 or WP_000258842.1) or (WP_000374031.1 or SEKA_RS07780 or WP_000258842.1 or SEKA_RS21055 or SEKA_RS23780)
   MetaNetX MNXR69172

31. Glycerol Kinase (GLYK), EC 2.7.1.30
   ATP + Glycerol → ADP + Glycerol 3-phosphate + H+  (cytosol)
   Genes: SEKA_RS23670 or WP_000136808.1
   Rhea 21647; KEGG R00847; MetaNetX MNXR100348

32. glycerol-3-phosphate acyltransferase (C12:0) (G3PAT120), EC 2.3.1.15
   Dodecanoyl-ACP (n-C12:0ACP) + Glycerol 3-phosphate → 1-acyl-sn-glycerol 3-phosphate(2-) + acyl carrier protein  (cytosol)
   Genes: (SEKA_RS24335 or WP_001272784.1) or (SEKA_RS10170 and SEKA_RS19540)
   MetaNetX MNXR55513

33. 1-tetradecanoyl-sn-glycerol 3-phosphate O-acyltransferase (n-C12:0) (AGPAT120), EC 2.3.1.51
   1-acyl-sn-glycerol 3-phosphate(2-) + Dodecanoyl-ACP (n-C12:0ACP) → acyl carrier protein + 1,2-didodecanoyl-sn-glycerol 3-phosphate  (cytosol)
   Genes: WP_000965730.1 or SEKA_RS19350
   MetaNetX MNXR68311

34. CDP-diacylglycerol synthetase (n-C12:0) (DASYN120), EC 2.7.7.41
   CTP + H+ + 1,2-didodecanoyl-sn-glycerol 3-phosphate → CDP-1,2-didodecanoylglycerol + Diphosphate  (cytosol)
   Genes: SEKA_RS27135 or WP_000922422.1
   MetaNetX MNXR68647

35. Phosphatidylglycerol synthase (n-C12:0) (PGSA120), EC 2.7.8.5
   CDP-1,2-didodecanoylglycerol + Glycerol 3-phosphate → CMP + H+ + Phosphatidylglycerophosphate (didodecanoyl, n-C12:0)  (cytosol)
   Genes: SEKA_RS13970 or WP_001160192.1
   MetaNetX MNXR69692

36. phosphatidylglycerol phosphate phosphatase (n-C14:0) (PGPP120), EC 3.1.3.27
   H2O + Phosphatidylglycerophosphate (didodecanoyl, n-C12:0) → Phosphatidylglycerol (didodecanoyl, n-C12:0) + phosphate  (cytosol)
   Genes: (SEKA_RS28075 or WP_000154063.1) or (WP_000948651.1 or SEKA_RS12680)
   MetaNetX MNXR69680

37. Phosphatidylserine syntase (n-C12:0) (PSSA120), EC 2.7.8.8
   CDP-1,2-didodecanoylglycerol + L-serine → CMP + H+ + phosphatidylserine (didodecanoyl, n-C12:0)  (cytosol)
   Genes: SEKA_RS17140
   MetaNetX MNXR69812

38. Phosphatidylserine decarboxylase (n-C12:0) (PSD120), EC 4.1.1.65
   H+ + phosphatidylserine (didodecanoyl, n-C12:0) → CO2 + phosphatidylethanolamine (didodecanoyl, n-C12:0)  (cytosol)
   Genes: SEKA_RS24895
   MetaNetX MNXR84034

39. Lysophospholipase L1 (2-acylglycerophosphotidate, n-C12:0) (LPLIPAL1A120), EC 3.1.1.5
   1-acyl-sn-glycerol 3-phosphate(2-) + H2O → laurate + Glycerol 3-phosphate + H+  (cytosol)
   Genes: WP_000487685.1 or SEKA_RS23065
   MetaNetX MNXR3269

40. glycerol-3-phosphate acyltransferase (C14:0) (G3PAT140), EC 2.3.1.15
   Glycerol 3-phosphate + Myristoyl-ACP (n-C14:0ACP) → 1-tetradecanoyl-sn-glycerol 3-phosphate + acyl carrier protein  (cytosol)
   Genes: (WP_001272784.1 or SEKA_RS24335) or (SEKA_RS10170 and SEKA_RS19540)
   MetaNetX MNXR69065

41. 1-tetradecanoyl-sn-glycerol 3-phosphate O-acyltransferase (n-C14:0) (AGPAT140), EC 2.3.1.51
   1-tetradecanoyl-sn-glycerol 3-phosphate + Myristoyl-ACP (n-C14:0ACP) → acyl carrier protein + 1,2-ditetradecanoyl-sn-glycerol 3-phosphate  (cytosol)
   Genes: SEKA_RS19350 or WP_000965730.1
   MetaNetX MNXR81582

42. Lysophospholipase L1 (2-acylglycerophosphotidate, n-C14:0) (LPLIPAL1A140), EC 3.1.1.5
   1-tetradecanoyl-sn-glycerol 3-phosphate + H2O → Glycerol 3-phosphate + H+ + tetradecanoate (n-C14:0)  (cytosol)
   Genes: SEKA_RS23065 or WP_000487685.1
   MetaNetX MNXR3270

43. glycerol-3-phosphate acyltransferase (C14:1) (G3PAT141), EC 2.3.1.15
   Glycerol 3-phosphate + cis-tetradec-7-enoyl-[acyl-carrier protein] (n-C14:1) → 1-tetradec-7-enoyl-sn-glycerol 3-phosphate + acyl carrier protein  (cytosol)
   Genes: (WP_001272784.1 or SEKA_RS24335) or (SEKA_RS10170 and SEKA_RS19540)
   MetaNetX MNXR69066

44. 1-tetradec-7-enoyl-sn-glycerol 3-phosphate O-acyltransferase (n-C14:1) (AGPAT141), EC 2.3.1.51
   1-tetradec-7-enoyl-sn-glycerol 3-phosphate + cis-tetradec-7-enoyl-[acyl-carrier protein] (n-C14:1) → acyl carrier protein + 1,2-ditetradec-7-enoyl-sn-glycerol 3-phosphate  (cytosol)
   Genes: WP_000965730.1 or SEKA_RS19350
   MetaNetX MNXR68313

45. CDP-diacylglycerol synthetase (n-C14:1) (DASYN141), EC 2.7.7.41
   CTP + H+ + 1,2-ditetradec-7-enoyl-sn-glycerol 3-phosphate → CDP-1,2-ditetradec-7-enoylglycerol + Diphosphate  (cytosol)
   Genes: WP_000922422.1 or SEKA_RS27135
   MetaNetX MNXR68649

46. Phosphatidylglycerol synthase (n-C14:1) (PGSA141), EC 2.7.8.5
   CDP-1,2-ditetradec-7-enoylglycerol + Glycerol 3-phosphate → CMP + H+ + Phosphatidylglycerophosphate (ditetradec-7-enoyl, n-C14:1)  (cytosol)
   Genes: WP_001160192.1 or SEKA_RS13970
   MetaNetX MNXR69694

47. phosphatidylglycerol phosphate phosphatase (n-C14:1) (PGPP141), EC 3.1.3.27
   H2O + Phosphatidylglycerophosphate (ditetradec-7-enoyl, n-C14:1) → Phosphatidylglycerol (ditetradec-7-enoyl, n-C14:1) + phosphate  (cytosol)
   Genes: (SEKA_RS28075 or WP_000154063.1) or (SEKA_RS12680 or WP_000948651.1)
   MetaNetX MNXR94244

48. Phosphatidylserine syntase (n-C14:1) (PSSA141), EC 2.7.8.8
   CDP-1,2-ditetradec-7-enoylglycerol + L-serine → CMP + H+ + phosphatidylserine (ditetradec-7-enoyl, n-C14:1)  (cytosol)
   Genes: SEKA_RS17140
   MetaNetX MNXR69814

49. Phosphatidylserine decarboxylase (n-C14:1) (PSD141), EC 4.1.1.65
   H+ + phosphatidylserine (ditetradec-7-enoyl, n-C14:1) → CO2 + phosphatidylethanolamine (ditetradec-7-enoyl, n-C14:1)  (cytosol)
   Genes: SEKA_RS24895
   MetaNetX MNXR94266

50. Lysophospholipase L1 (2-acylglycerophosphotidate, n-C14:1) (LPLIPAL1A141), EC 3.1.1.5
   1-tetradec-7-enoyl-sn-glycerol 3-phosphate + H2O → Glycerol 3-phosphate + H+ + tetradecenoate (n-C14:1)  (cytosol)
   Genes: WP_000487685.1 or SEKA_RS23065
   MetaNetX MNXR69333

51. glycerol-3-phosphate acyltransferase (C16:0) (G3PAT160), EC 2.3.1.15
   Glycerol 3-phosphate + Palmitoyl-ACP (n-C16:0ACP) → 1-hexadecanoyl-sn-glycerol 3-phosphate + acyl carrier protein  (cytosol)
   Genes: (WP_001272784.1 or SEKA_RS24335) or (SEKA_RS19540 and SEKA_RS10170)
   MetaNetX MNXR69067

52. palmitoyl-1-acylglycerol-3-phosphate O-acyltransferase (ACOAAGPAT160), EC 2.3.1.51
   1-hexadecanoyl-sn-glycerol 3-phosphate + Palmitoyl-CoA (n-C16:0CoA) → CoA + 1,2-dihexadecanoyl-sn-glycerol 3-phosphate  (cytosol)
   Genes: SEKA_RS19350 or WP_000965730.1
   MetaNetX MNXR94332

53. CDP-diacylglycerol synthetase (n-C16:0) (DASYN160), EC 2.7.7.41
   CTP + H+ + 1,2-dihexadecanoyl-sn-glycerol 3-phosphate → CDP-1,2-dihexadecanoylglycerol + Diphosphate  (cytosol)
   Genes: WP_000922422.1 or SEKA_RS27135
   MetaNetX MNXR82153

54. Phosphatidylglycerol synthase (n-C16:0) (PGSA160), EC 2.7.8.5
   CDP-1,2-dihexadecanoylglycerol + Glycerol 3-phosphate → CMP + H+ + Phosphatidylglycerophosphate (dihexadecanoyl, n-C16:0)  (cytosol)
   Genes: SEKA_RS13970 or WP_001160192.1
   MetaNetX MNXR69695

55. phosphatidylglycerol phosphate phosphatase (n-C16:0) (PGPP160), EC 3.1.3.27
   H2O + Phosphatidylglycerophosphate (dihexadecanoyl, n-C16:0) → Phosphatidylglycerol (dihexadecanoyl, n-C16:0) + phosphate  (cytosol)
   Genes: (WP_000154063.1 or SEKA_RS28075) or (WP_000948651.1 or SEKA_RS12680)
   MetaNetX MNXR69683

56. Phosphatidylserine syntase (n-C16:0) (PSSA160), EC 2.7.8.8
   CDP-1,2-dihexadecanoylglycerol + L-serine → CMP + H+ + phosphatidylserine (dihexadecanoyl, n-C16:0)  (cytosol)
   Genes: SEKA_RS17140
   MetaNetX MNXR69815

57. Phosphatidylserine decarboxylase (n-C16:0) (PSD160), EC 4.1.1.65
   H+ + phosphatidylserine (dihexadecanoyl, n-C16:0) → CO2 + phosphatidylethanolamine (dihexadecanoyl, n-C16:0)  (cytosol)
   Genes: SEKA_RS24895
   MetaNetX MNXR69804

58. 1-hexadecanoyl-sn-glycerol 3-phosphate O-acyltransferase (n-C16:0) (AGPAT160), EC 2.3.1.51
   1-hexadecanoyl-sn-glycerol 3-phosphate + Palmitoyl-ACP (n-C16:0ACP) → acyl carrier protein + 1,2-dihexadecanoyl-sn-glycerol 3-phosphate  (cytosol)
   Genes: SEKA_RS19350 or WP_000965730.1
   MetaNetX MNXR81583

59. Lysophospholipase L1 (2-acylglycerophosphotidate, n-C16:0) (LPLIPAL1A160), EC 3.1.1.5
   1-hexadecanoyl-sn-glycerol 3-phosphate + H2O → Glycerol 3-phosphate + H+ + Hexadecanoate (n-C16:0)  (cytosol)
   Genes: WP_000487685.1 or SEKA_RS23065
   MetaNetX MNXR69334

60. glycerol-3-phosphate acyltransferase (C16:1) (G3PAT161), EC 2.3.1.15
   Glycerol 3-phosphate + cis-hexadec-9-enoyl-[acyl-carrier protein] (n-C16:1) → 1-hexadec-9-enoyl-sn-glycerol 3-phosphate + acyl carrier protein  (cytosol)
   Genes: (WP_001272784.1 or SEKA_RS24335) or (SEKA_RS19540 and SEKA_RS10170)
   MetaNetX MNXR82925

61. 1-hexadec-7-enoyl-sn-glycerol 3-phosphate O-acyltransferase (n-C16:1) (AGPAT161), EC 2.3.1.51
   1-hexadec-9-enoyl-sn-glycerol 3-phosphate + cis-hexadec-9-enoyl-[acyl-carrier protein] (n-C16:1) → acyl carrier protein + 1,2-dihexadec-9-enoyl-sn-glycerol 3-phosphate  (cytosol)
   Genes: WP_000965730.1 or SEKA_RS19350
   MetaNetX MNXR81585

62. CDP-diacylglycerol synthetase (n-C16:1) (DASYN161), EC 2.7.7.41
   CTP + H+ + 1,2-dihexadec-9-enoyl-sn-glycerol 3-phosphate → CDP-1,2-dihexadec-9-enoylglycerol + Diphosphate  (cytosol)
   Genes: WP_000922422.1 or SEKA_RS27135
   MetaNetX MNXR68652

63. Phosphatidylglycerol synthase (n-C16:1) (PGSA161), EC 2.7.8.5
   CDP-1,2-dihexadec-9-enoylglycerol + Glycerol 3-phosphate → CMP + H+ + Phosphatidylglycerophosphate (dihexadec-9-enoyl, n-C16:1)  (cytosol)
   Genes: WP_001160192.1 or SEKA_RS13970
   MetaNetX MNXR69697

64. phosphatidylglycerol phosphate phosphatase (n-C16:1) (PGPP161), EC 3.1.3.27
   H2O + Phosphatidylglycerophosphate (dihexadec-9-enoyl, n-C16:1) → Phosphatidylglycerol (dihexadec-9-enoyl, n-C16:1) + phosphate  (cytosol)
   Genes: (WP_000154063.1 or SEKA_RS28075) or (SEKA_RS12680 or WP_000948651.1)
   MetaNetX MNXR69685

65. Phosphatidylserine syntase (n-C16:1) (PSSA161), EC 2.7.8.8
   CDP-1,2-dihexadec-9-enoylglycerol + L-serine → CMP + H+ + phosphatidylserine (dihexadec-9-enoyl, n-C16:1)  (cytosol)
   Genes: SEKA_RS17140
   MetaNetX MNXR69816

66. Phosphatidylserine decarboxylase (n-C16:1) (PSD161), EC 4.1.1.65
   H+ + phosphatidylserine (dihexadec-9-enoyl, n-C16:1) → CO2 + phosphatidylethanolamine (dihexadec-9enoyl, n-C16:1)  (cytosol)
   Genes: SEKA_RS24895
   MetaNetX MNXR84036

67. Lysophospholipase L1 (2-acylglycerophosphotidate, n-C16:1) (LPLIPAL1A161), EC 3.1.1.5
   1-hexadec-9-enoyl-sn-glycerol 3-phosphate + H2O → Glycerol 3-phosphate + H+ + Hexadecenoate (n-C16:1)  (cytosol)
   Genes: SEKA_RS23065 or WP_000487685.1
   MetaNetX MNXR80380

68. glycerol-3-phosphate acyltransferase (C18:0) (G3PAT180), EC 2.3.1.15
   Glycerol 3-phosphate + Octadecanoyl-ACP (n-C18:0ACP) → 1-octadecanoyl-sn-glycerol 3-phosphate + acyl carrier protein  (cytosol)
   Genes: (SEKA_RS24335 or WP_001272784.1) or (SEKA_RS10170 and SEKA_RS19540)
   MetaNetX MNXR82926

69. stearoyl-1-acylglycerol-3-phosphate O-acyltransferase (ACOAAGPAT180), EC 2.3.1.51
   1-octadecanoyl-sn-glycerol 3-phosphate + Stearoyl-CoA (n-C18:0CoA) → CoA + 1,2-dioctadecanoyl-sn-glycerol 3-phosphate  (cytosol)
   Genes: WP_000965730.1 or SEKA_RS19350
   MetaNetX MNXR94334

70. CDP-diacylglycerol synthetase (n-C18:0) (DASYN180), EC 2.7.7.41
   CTP + H+ + 1,2-dioctadecanoyl-sn-glycerol 3-phosphate → CDP-1,2-dioctadecanoylglycerol + Diphosphate  (cytosol)
   Genes: WP_000922422.1 or SEKA_RS27135
   MetaNetX MNXR82154

71. Phosphatidylglycerol synthase (n-C18:0) (PGSA180), EC 2.7.8.5
   CDP-1,2-dioctadecanoylglycerol + Glycerol 3-phosphate → CMP + H+ + Phosphatidylglycerophosphate (dioctadecanoyl, n-C18:0)  (cytosol)
   Genes: WP_001160192.1 or SEKA_RS13970
   MetaNetX MNXR69698

72. phosphatidylglycerol phosphate phosphatase (n-C18:0) (PGPP180), EC 3.1.3.27
   H2O + Phosphatidylglycerophosphate (dioctadecanoyl, n-C18:0) → Phosphatidylglycerol (dioctadecanoyl, n-C18:0) + phosphate  (cytosol)
   Genes: (SEKA_RS28075 or WP_000154063.1) or (WP_000948651.1 or SEKA_RS12680)
   MetaNetX MNXR69686

73. Phosphatidylserine syntase (n-C18:0) (PSSA180), EC 2.7.8.8
   CDP-1,2-dioctadecanoylglycerol + L-serine → CMP + H+ + phosphatidylserine (dioctadecanoyl, n-C18:0)  (cytosol)
   Genes: SEKA_RS17140
   MetaNetX MNXR69817

74. Phosphatidylserine decarboxylase (n-C18:0) (PSD180), EC 4.1.1.65
   H+ + phosphatidylserine (dioctadecanoyl, n-C18:0) → CO2 + phosphatidylethanolamine (dioctadecanoyl, n-C18:0)  (cytosol)
   Genes: SEKA_RS24895
   MetaNetX MNXR69806

75. 1-octadecanoyl-sn-glycerol 3-phosphate O-acyltransferase (n-C18:0) (AGPAT180), EC 2.3.1.51
   1-octadecanoyl-sn-glycerol 3-phosphate + Octadecanoyl-ACP (n-C18:0ACP) → acyl carrier protein + 1,2-dioctadecanoyl-sn-glycerol 3-phosphate  (cytosol)
   Genes: WP_000965730.1 or SEKA_RS19350
   MetaNetX MNXR81586

76. Lysophospholipase L1 (2-acylglycerophosphotidate, n-C18:0) (LPLIPAL1A180), EC 3.1.1.5
   1-octadecanoyl-sn-glycerol 3-phosphate + H2O → Glycerol 3-phosphate + H+ + octadecanoate (n-C18:0)  (cytosol)
   Genes: WP_000487685.1 or SEKA_RS23065
   MetaNetX MNXR69336

77. glycerol-3-phosphate acyltransferase (C18:1) (G3PAT181), EC 2.3.1.15
   Glycerol 3-phosphate + cis-octadec-11-enoyl-[acyl-carrier protein] (n-C18:1) → 1-octadec-11-enoyl-sn-glycerol 3-phosphate + acyl carrier protein  (cytosol)
   Genes: (SEKA_RS24335 or WP_001272784.1) or (SEKA_RS19540 and SEKA_RS10170)
   MetaNetX MNXR82928

78. 1-octadec-7-enoyl-sn-glycerol 3-phosphate O-acyltransferase (n-C18:1) (AGPAT181), EC 2.3.1.51
   1-octadec-11-enoyl-sn-glycerol 3-phosphate + cis-octadec-11-enoyl-[acyl-carrier protein] (n-C18:1) → acyl carrier protein + 1,2-dioctadec-11-enoyl-sn-glycerol 3-phosphate  (cytosol)
   Genes: WP_000965730.1 or SEKA_RS19350
   MetaNetX MNXR81588

79. CDP-diacylglycerol synthetase (n-C18:1) (DASYN181), EC 2.7.7.41
   CTP + H+ + 1,2-dioctadec-11-enoyl-sn-glycerol 3-phosphate → CDP-1,2-dioctadec-11-enoylglycerol + Diphosphate  (cytosol)
   Genes: WP_000922422.1 or SEKA_RS27135
   MetaNetX MNXR68654

80. Phosphatidylglycerol synthase (n-C18:1) (PGSA181), EC 2.7.8.5
   CDP-1,2-dioctadec-11-enoylglycerol + Glycerol 3-phosphate → CMP + H+ + Phosphatidylglycerophosphate (dioctadec-11-enoyl, n-C18:1)  (cytosol)
   Genes: SEKA_RS13970 or WP_001160192.1
   MetaNetX MNXR69699

81. phosphatidylglycerol phosphate phosphatase (n-C18:1) (PGPP181), EC 3.1.3.27
   H2O + Phosphatidylglycerophosphate (dioctadec-11-enoyl, n-C18:1) → Phosphatidylglycerol (dioctadec-11-enoyl, n-C18:1) + phosphate  (cytosol)
   Genes: (SEKA_RS28075 or WP_000154063.1) or (WP_000948651.1 or SEKA_RS12680)
   MetaNetX MNXR69687

82. Phosphatidylserine syntase (n-C18:1) (PSSA181), EC 2.7.8.8
   CDP-1,2-dioctadec-11-enoylglycerol + L-serine → CMP + H+ + phosphatidylserine (dioctadec-11-enoyl, n-C18:1)  (cytosol)
   Genes: SEKA_RS17140
   MetaNetX MNXR69818

83. Phosphatidylserine decarboxylase (n-C18:1) (PSD181), EC 4.1.1.65
   H+ + phosphatidylserine (dioctadec-11-enoyl, n-C18:1) → CO2 + phosphatidylethanolamine (dioctadec-11-enoyl, n-C18:1)  (cytosol)
   Genes: SEKA_RS24895
   MetaNetX MNXR69807

84. Lysophospholipase L1 (2-acylglycerophosphotidate, n-C18:1) (LPLIPAL1A181), EC 3.1.1.5
   1-octadec-11-enoyl-sn-glycerol 3-phosphate + H2O → Glycerol 3-phosphate + H+ + octadecenoate (n-C18:1)  (cytosol)
   Genes: SEKA_RS23065 or WP_000487685.1
   MetaNetX MNXR69337

85. anteisopentadecanoyl-glycerol-3-phosphate O-acyltransferase (G3PATAI15), EC 2.3.1.15
   fa4coa,Anteiso-C15:0 CoA Anteisopentadecanoyl-CoA + Glycerol 3-phosphate + H+ → 1-anteisopentadecanoyl-sn-glycerol 3-phosphate (12-methyl-tetradecanoyl, anteiso-C15) + CoA  (cytosol)
   Genes: (WP_001272784.1 or SEKA_RS24335) or (SEKA_RS19540 and SEKA_RS10170)
   MetaNetX MNXR28666

86. anteisopentadecanoyl-1-acylglycerol-3-phosphate O-acyltransferase (ACOAAGPATAI15), EC 2.3.1.51
   1-anteisopentadecanoyl-sn-glycerol 3-phosphate (12-methyl-tetradecanoyl, anteiso-C15) + fa4coa,Anteiso-C15:0 CoA Anteisopentadecanoyl-CoA → CoA + H+ + 1,2-dianteisopentadecanoyl-sn-glycerol 3-phosphate (12-methyl-tetradecanoyl, anteiso-C15)  (cytosol)
   Genes: WP_000965730.1 or SEKA_RS19350
   MetaNetX MNXR28675

87. anteisopentadecanoyl-phosphatidate cytidylyltransferase (DASYNAI15), EC 2.7.7.41
   CTP + H+ + 1,2-dianteisopentadecanoyl-sn-glycerol 3-phosphate (12-methyl-tetradecanoyl, anteiso-C15) → CDP-1,2-dianteisopentadecanoylglycerol (12-methyl-tetradecanoyl, anteiso-C15) + Diphosphate  (cytosol)
   Genes: SEKA_RS27135 or WP_000922422.1
   MetaNetX MNXR80505

88. anteisopentadecanoyl-CDPdiacylglycerolsn-glycerol-3-phosphate 3-phosphatidyltransferase (PGSAAI15), EC 2.7.8.5
   CDP-1,2-dianteisopentadecanoylglycerol (12-methyl-tetradecanoyl, anteiso-C15) + Glycerol 3-phosphate → CMP + H+ + Phosphatidylglycerophosphate (12-methyl-tetradecanoyl, anteiso-C15)  (cytosol)
   Genes: WP_001160192.1 or SEKA_RS13970
   MetaNetX MNXR28720

89. anteisopentadecanoyl-Phosphatidylglycerophosphate phosphohydrolase (PGPPAI15), EC 3.1.3.27
   H2O + Phosphatidylglycerophosphate (12-methyl-tetradecanoyl, anteiso-C15) → Phosphatidylglycerol (12-methyl-tetradecanoyl, anteiso-C15) + phosphate  (cytosol)
   Genes: (SEKA_RS28075 or WP_000154063.1) or (WP_000948651.1 or SEKA_RS12680)
   MetaNetX MNXR28726

90. anteisopentadecanoyl-CDPdiacylglycerol-serine O-phosphatidyltransferase (PSSAAI15), EC 2.7.8.8
   CDP-1,2-dianteisopentadecanoylglycerol (12-methyl-tetradecanoyl, anteiso-C15) + L-serine → CMP + H+ + Phosphatidylserine (12-methyl-tetradecanoyl, anteiso-C15)  (cytosol)
   Genes: SEKA_RS17140
   MetaNetX MNXR28687

91. anteisopentadecanoyl-phosphatidylserine decarboxylase (PSDAI15), EC 4.1.1.65
   H+ + Phosphatidylserine (12-methyl-tetradecanoyl, anteiso-C15) → CO2 + Phosphatidylethanolamine (12-methyl-tetradecanoyl, anteiso-C15)  (cytosol)
   Genes: SEKA_RS24895
   MetaNetX MNXR28693

92. anteisoheptadecanoyl-glycerol-3-phosphate O-acyltransferase (G3PATAI17), EC 2.3.1.15
   fa12coa,Anteiso-C17:0 CoA Anteisoheptadecanoyl-CoA + Glycerol 3-phosphate → 1-anteisoheptadecanoyl-sn-glycerol 3-phosphate (14-methyl-hexadecanoyl, anteiso-C17) + CoA  (cytosol)
   Genes: (SEKA_RS24335 or WP_001272784.1) or (SEKA_RS19540 and SEKA_RS10170)
   MetaNetX MNXR28663

93. anteisoheptadecanoyl-1-acylglycerol-3-phosphate O-acyltransferase (ACOAAGPATAI17), EC 2.3.1.51
   1-anteisoheptadecanoyl-sn-glycerol 3-phosphate (14-methyl-hexadecanoyl, anteiso-C17) + fa12coa,Anteiso-C17:0 CoA Anteisoheptadecanoyl-CoA → CoA + 1,2-dianteisoheptadecanoyl-sn-glycerol 3-phosphate (14-methyl-hexadecanoyl, anteiso-C17)  (cytosol)
   Genes: SEKA_RS19350 or WP_000965730.1
   MetaNetX MNXR28671

94. anteisoheptadecanoyl-phosphatidate cytidylyltransferase (DASYNAI17), EC 2.7.7.41
   CTP + H+ + 1,2-dianteisoheptadecanoyl-sn-glycerol 3-phosphate (14-methyl-hexadecanoyl, anteiso-C17) → CDP-1,2-dianteisoheptadecanoylglycerol (14-methyl-hexadecanoyl, anteiso-C17) + Diphosphate  (cytosol)
   Genes: SEKA_RS27135 or WP_000922422.1
   MetaNetX MNXR80502

95. anteisoheptadecanoyl-CDPdiacylglycerolsn-glycerol-3-phosphate 3-phosphatidyltransferase (PGSAAI17), EC 2.7.8.5
   CDP-1,2-dianteisoheptadecanoylglycerol (14-methyl-hexadecanoyl, anteiso-C17) + Glycerol 3-phosphate → CMP + H+ + Phosphatidylglycerophosphate (14-methyl-hexadecanoyl, anteiso-C17)  (cytosol)
   Genes: SEKA_RS13970 or WP_001160192.1
   MetaNetX MNXR28717

96. anteisoheptadecanoyl-Phosphatidylglycerophosphate phosphohydrolase (PGPPAI17), EC 3.1.3.27
   H2O + Phosphatidylglycerophosphate (14-methyl-hexadecanoyl, anteiso-C17) → Phosphatidylglycerol (14-methyl-hexadecanoyl, anteiso-C17) + phosphate  (cytosol)
   Genes: (SEKA_RS28075 or WP_000154063.1) or (SEKA_RS12680 or WP_000948651.1)
   MetaNetX MNXR28723

97. anteisoheptadecanoyl-CDPdiacylglycerol-serine O-phosphatidyltransferase (PSSAAI17), EC 2.7.8.8
   CDP-1,2-dianteisoheptadecanoylglycerol (14-methyl-hexadecanoyl, anteiso-C17) + L-serine → CMP + H+ + Phosphatidylserine (14-methyl-hexadecanoyl, anteiso-C17)  (cytosol)
   Genes: SEKA_RS17140
   MetaNetX MNXR28684

98. anteisoheptadecanoyl-phosphatidylserine decarboxylase (PSDAI17), EC 4.1.1.65
   H+ + Phosphatidylserine (14-methyl-hexadecanoyl, anteiso-C17) → CO2 + Phosphatidylethanolamine (14-methyl-hexadecanoyl, anteiso-C17)  (cytosol)
   Genes: SEKA_RS24895
   MetaNetX MNXR28690

99. isotetradecanoyl-glycerol-3-phosphate O-acyltransferase (G3PATI14), EC 2.3.1.15
   Glycerol 3-phosphate + H+ + fa1coa,Iso-C14:0 CoA Isotetradecanoyl-CoA → 1-isotetradecanoyl-sn-glycerol 3-phosphate (12-methyl-tridecanoyl, iso-C14) + CoA  (cytosol)
   Genes: (SEKA_RS24335 or WP_001272784.1) or (SEKA_RS19540 and SEKA_RS10170)
   MetaNetX MNXR28664

100. isotetradecanoyl-1-acylglycerol-3-phosphate O-acyltransferase (ACOAAGPATI14), EC 2.3.1.51
   1-isotetradecanoyl-sn-glycerol 3-phosphate (12-methyl-tridecanoyl, iso-C14) + fa1coa,Iso-C14:0 CoA Isotetradecanoyl-CoA → CoA + H+ + 1,2-diisotetradecanoyl-sn-glycerol 3-phosphate (12-methyl-tridecanoyl, iso-C14)  (cytosol)
   Genes: WP_000965730.1 or SEKA_RS19350
   MetaNetX MNXR28673